Acinetobacter_sp._ADP1_SEED_model (yw595/SEED): Glycine, serine and threonine metabolism
Organism: Acinetobacter baylyi ADP1
19 reactions and 26 genes.
The model file names no subsystems; reactions are grouped by the subsystem or pathway that their identifiers have in BiGG, VMH, KEGG or MetaCyc, so a group may be only a fragment of its pathway.

1. p-cumic alcohol:NAD+ oxidoreductase (rxn01867), EC 1.2.1.8
   H2O + NAD + Betaine aldehyde <-> NADH + 2 H+ + BET  (cytosol)
   Genes: peg.1060

2. D-serine ammonia-lyase (rxn00166), EC 4.3.1.18
   D-Serine -> NH3 + Pyruvate  (cytosol)
   Genes: peg.1144

3. L-O-Phosphoserine phosphohydrolase (rxn00420), EC 3.1.3.3
   H2O + phosphoserine -> Phosphate + L-Serine + H+  (cytosol)
   Genes: peg.3224

4. 5,10-Methylenetetrahydrofolate:glycine hydroxymethyltransferase (rxn00692), EC 2.1.2.1
   H2O + Glycine + 5-10-Methylenetetrahydrofolate <-> L-Serine + Tetrahydrofolate  (cytosol)
   Genes: peg.2156

5. L-Serine hydro-lyase (adding indoleglycerol-phosphate) (rxn01964), EC 4.2.1.20
   L-Serine + Indoleglycerol phosphate -> H2O + L-Tryptophan + Glyceraldehyde3-phosphate  (cytosol)
   Genes: peg.287 and peg.282

6. CDPdiacylglycerol:L-serine 3-O-phosphatidyltransferase (rxn06044), EC 2.7.8.8
   L-Serine + CDP-diacylglycerol -> CMP + H+ + ps_BS  (cytosol)
   Genes: peg.2854

7. ATP:L-aspartate 4-phosphotransferase (rxn00337), EC 2.7.2.4
   ATP + L-Aspartate + H+ -> ADP + 4-Phospho-L-aspartate  (cytosol)
   Genes: peg.321

8. L-Aspartate-4-semialdehyde:NADP+ oxidoreductase (phosphorylating) (rxn01643), EC 1.2.1.11
   NADP + Phosphate + L-Aspartate4-semialdehyde <-> NADPH + 4-Phospho-L-aspartate  (cytosol)
   Genes: peg.1191

9. L-Homoserine:NADP+ oxidoreductase (rxn01302), EC 1.1.1.3
   NADP + L-Homoserine <-> NADPH + H+ + L-Aspartate4-semialdehyde  (cytosol)
   Genes: peg.536

10. L-2,4-diaminobutyrate:2-oxoglutarate 4-aminotransferase (rxn04786), EC 2.6.1.76
   L-Glutamate + L-Aspartate4-semialdehyde <-> 2-Oxoglutarate + L-2,4-Diaminobutyrate  (cytosol)
   Genes: peg.230

11. 3-Phosphoserine:2-oxoglutarate aminotransferase (rxn02914), EC 2.6.1.52
   2-Oxoglutarate + phosphoserine <-> L-Glutamate + 3-Phosphonooxypyruvate  (cytosol)
   Genes: peg.2419

12. 3-Phospho-D-glycerate:NAD+ 2-oxidoreductase (rxn01101), EC 1.1.1.95
   NAD + 3-Phosphoglycerate <-> NADH + H+ + 3-Phosphonooxypyruvate  (cytosol)
   Genes: peg.2990

13. L-2,4-diaminobutanoate carboxy-lyase (rxn07465), EC 4.1.1.86
   H+ + L-2,4-Diaminobutyrate -> CO2 + 1,3-Propanediamine  (cytosol)
   Genes: peg.231

14. ATP:L-homoserine O-phosphotransferase (rxn01300), EC 2.7.1.39
   ATP + L-Homoserine <-> ADP + O-Phospho-L-homoserine  (cytosol)
   Genes: (peg.747) or (peg.1494) or (peg.3080)

15. O-Phospho-L-homoserine phospho-lyase (adding water) (rxn01069), EC 4.2.99.2
   H2O + O-Phospho-L-homoserine -> Phosphate + H+ + L-Threonine  (cytosol)
   Genes: peg.535

16. L-threonine ammonia-lyase (rxn00737), EC 4.3.1.19
   L-Threonine -> NH3 + 2-Oxobutyrate  (cytosol)
   Genes: peg.590

17. ATP:(R)-glycerate 3-phosphotransferase (rxn01102), EC 2.7.1.31
   ATP + Glycerate -> ADP + 3-Phosphoglycerate  (cytosol)
   Genes: peg.2595

18. D-Glycerate:NADP+ 2-oxidoreductase (rxn01011), EC 1.1.1.26
   NAD + Glycerate <-> NADH + H+ + Hydroxypyruvate  (cytosol)
   Genes: (peg.2970) or (peg.476)

19. Sarcosine:oxygen oxidoreductase (demethylating) (rxn00433), EC 1.5.3.1
   H2O + O2 + Sarcosine -> H2O2 + Glycine + Formaldehyde  (cytosol)
   Genes: peg.2329 and peg.2330 and peg.2331 and peg.2332